Organism: Rattus norvegicus
Category: Metabolic

Summary
A triglyceride (TG, triacylglycerol, TAG, or triacylglyceride) is an ester derived from glycerol and three fatty acids. Triglycerides are the main constituents of body fat in humans and other animals, as well as vegetable fat. They are also present in the blood to enable the bidirectional transference of adipose fat and blood glucose from the liver, and are a major component of human skin oils (Wikipedia). De novo biosynthesis of triglycerides is also known as the phosphatidic acid pathway, and it is mainly associated with the liver and adipose tissue. All membrane-localized enzymes are coloured dark green in the image. First, dihydroxyacetone phosphate (or glycerone phosphate) from glycolysis is used by the cytosolic enzyme glycerol-3-phosphate dehydrogenase [NAD(+)] to synthesize sn-glycerol 3-phosphate. Second, the mitochondrial outer membrane enzyme glycerol-3-phosphate acyltransferase esterifies an acyl-group to the sn-1 position of sn-glycerol 3-phosphate to form 1-acyl-sn-glycerol 3-phosphate (lysophosphatidic acid or LPA). The next three steps are localized to the endoplasmic reticulum membrane. The enzyme 1-acyl-sn-glycerol-3-phosphate acyltransferase converts LPA into phosphatidic acid (1,2-diacyl-sn-glycerol 3-phosphate) by esterifying an acyl-group to the sn-2 position of the glycerol backbone. Next, magnesium-dependent phosphatidate phosphatase catalyzes the conversion of phosphatidic acid into diacylglycerol. Last, the enzyme diacylglycerol O-acyltransferase synthesizes triacylglycerol from diacylglycerol and a fatty acyl-CoA.

Reactions and transport
1. NADH + Dihydroxyacetone phosphate + Hydrogen Ion => NAD + Glycerol 3-phosphate; catalysed by Glycerol-3-phosphate dehydrogenase [NAD(+)], cytoplasmic (Gpd1l)
2. Decanoyl-CoA + Glycerol 3-phosphate => Coenzyme A + LPA(10:0/0:0); catalysed by Glycerol-3-phosphate acyltransferase 2, mitochondrial (Gpat2)
3. Transport: LPA(10:0/0:0) [Mitochondrial Outer Membrane] => LPA(10:0/0:0) [Endoplasmic Reticulum Membrane]
4. Anteisoheneicosanoyl-CoA + LPA(10:0/0:0) => Coenzyme A + PA(10:0/a-21:0); catalysed by 1-acylglycerol-3-phosphate O-acyltransferase 1
5. Water + PA(10:0/a-21:0) => DG(10:0/a-21:0/0:0) + Phosphate; catalysed by Lipin 2
6. Isononadecanoyl-CoA + DG(10:0/a-21:0/0:0) => Coenzyme A + TG(10:0/a-21:0/i-19:0); catalysed by Diacylglycerol O-acyltransferase (Dgat1)

Linked pathways
Glycolysis via Dihydroxyacetone phosphate

Proteins
Glycerol-3-phosphate dehydrogenase [NAD(+)] (Gpd1l, D3ZAP9); Glycerol-3-phosphate acyltransferase 2, mitochondrial (Gpat2, D3ZI76); 1-acylglycerol-3-phosphate O-acyltransferase 1; Lipin 2; Diacylglycerol O-acyltransferase 1 (Dgat1, Q9ERM3)

Metabolites
Anteisoheneicosanoyl-CoA; Coenzyme A; DG(10:0/a-21:0/0:0); Decanoyl-CoA; Dihydroxyacetone phosphate; Glycerol 3-phosphate; Hydrogen Ion; Isononadecanoyl-CoA; LPA(10:0/0:0); NAD; NADH; PA(10:0/a-21:0); Phosphate; TG(10:0/a-21:0/i-19:0); Water

Pathway: De Novo Triacylglycerol Biosynthesis TG(10:0/a-21:0/i-19:0) (SMP0105122, PW106163)